Glutamate metabolism in Pseudomonas alcaliphila 34
Subsystem of AGORA 1.03 Pseudomonas alcaliphila 34, a genome-scale metabolic model of Pseudomonas alcaliphila 34. It holds 11 reactions and 13 genes.

reaction | equation | compartment | EC | gene rule | PMID
glutamate racemase | D-Glutamate ⇌ L-glutamate(1-) | cytosol | 5.1.1.3 | 1248438.3.peg.3615 | -
4-aminobutyrate transaminase | 4-Aminobutanoate + 2-Oxoglutarate ⇌ L-glutamate(1-) + Succinic semialdehyde | cytosol | - | g.25866.CDS.3412 or g.25866.CDS.1978 | -
Glutamine Synthetase | ATP + L-glutamate(1-) + Ammonium → ADP + L-glutamine + H+ + phosphate | cytosol | 6.3.1.2 | 1248438.3.peg.1151 | -
glutaminase | L-glutamine + H2O → L-glutamate(1-) + Ammonium | cytosol | 1.4.1.13, 1.4.7.1, 3.5.1.2 | 1248438.3.peg.1768 | -
Glutamate Decarboxylase | L-glutamate(1-) + H+ → 4-Aminobutanoate + CO2 | cytosol | 4.1.1.15 | g.25866.CDS.4882 | -
glutamate dehydrogenase (NAD) | L-glutamate(1-) + H2O + NAD+ → 2-Oxoglutarate + H+ + NADH + Ammonium | cytosol | 1.4.1.2, 1.4.1.3, 1.4.1.4 | 1248438.3.peg.4636 | -
glutamate dehydrogenase (NADP) | L-glutamate(1-) + H2O + NADP+ ⇌ 2-Oxoglutarate + H+ + NADPH + Ammonium | cytosol | 1.4.1.13, 1.4.1.3, 1.4.1.4 | 1248438.3.peg.2891 | -
L-Glutamate:NADP+ oxidoreductase (transaminating) | 2 L-glutamate(1-) + NADP+ ⇌ 2-Oxoglutarate + L-glutamine + H+ + NADPH | cytosol | - | g.25866.CDS.4099 and g.25866.CDS.4605 | -
glutamate synthase (NADPH) | 2-Oxoglutarate + L-glutamine + H+ + NADPH → 2 L-glutamate(1-) + NADP+ | cytosol | 1.4.1.13 | 1248438.3.peg.4069 or 1248438.3.peg.4070 | -
1-pyrroline-5-carboxylate dehydrogenase | 1-Pyrroline-5-carboxylate + 2 H2O + NAD+ → L-glutamate(1-) + H+ + NADH | cytosol | 1.2.1.88, 1.5.1.12 | g.25866.CDS.3677 | -
1-pyrroline-5-carboxylate dehydrogenase | L-Glutamate 5-semialdehyde + H2O + NAD+ → L-glutamate(1-) + 2 H+ + NADH | cytosol | 1.2.1.88, 1.5.1.12 | g.25866.CDS.3677 | -